# Cardiolipin Biosynthesis CL(i-12:0/15:0/i-18:0/i-18:0) (SMP0679849)

Organism: Rattus norvegicus
Category: Metabolite Pathway / Metabolic
Propagated by homology from SMP0232574

## Summary
Cardiolipin (CL) is an important component of the inner mitochondrial membrane where it constitutes about 20% of the total lipid composition. It is essential for the optimal function of numerous enzymes that are involved in mitochondrial energy metabolism (Wikipedia). Cardiolipin biosynthesis occurs mainly in the mitochondria, but there also exists an alternative synthesis route for CDP-diacylglycerol that takes place in the endoplasmic reticulum. This second route may supplement this pathway. All membrane-localized enzymes are coloured dark green in the image. First, dihydroxyacetone phosphate (or glycerone phosphate) from glycolysis is used by the cytosolic enzyme glycerol-3-phosphate dehydrogenase [NAD(+)] to synthesize sn-glycerol 3-phosphate. Second, the mitochondrial outer membrane enzyme glycerol-3-phosphate acyltransferase esterifies an acyl-group to the sn-1 position of sn-glycerol 3-phosphate to form 1-acyl-sn-glycerol 3-phosphate (lysophosphatidic acid or LPA). Third, the enzyme 1-acyl-sn-glycerol-3-phosphate acyltransferase converts LPA into phosphatidic acid (PA or 1,2-diacyl-sn-glycerol 3-phosphate) by esterifying an acyl-group to the sn-2 position of the glycerol backbone. PA is then transferred to the inner mitochondrial membrane to continue cardiolipin synthesis. Fourth, magnesium-dependent phosphatidate cytidylyltransferase catalyzes the conversion of PA into CDP-diacylglycerol. Fifth, CDP-diacylglycerol--glycerol-3-phosphate 3-phosphatidyltransferase synthesizes phosphatidylglycerophosphate (PGP). Sixth, phosphatidylglycerophosphatase and protein-tyrosine phosphatase dephosphorylates PGP to form phosphatidylglycerol (PG). Last, cardiolipin synthase catalyzes the synthesis of cardiolipin by transferring a phosphatidyl group from a second CDP-diacylglycerol to PG. It requires a divalent metal cation cofactor.

## References
PMID 15057822, PMID 22673903, PMID 15489334, PMID 15632090